Nucleotide salvage pathway in Leuconostoc mesenteroides ERR2221167
Subsystem of AGORA2 Leuconostoc mesenteroides ERR2221167, a genome-scale metabolic model of Leuconostoc mesenteroides ERR2221167, version 2.01. It holds 4 reactions and 5 genes.
Reactions are grouped by the subsystem they have in other AGORA2 strains.

reaction | equation | compartment | EC | gene rule | PMID
Adenine Phosphoribosyltransferase | Adenine + 5-Phospho-alpha-D-ribose 1-diphosphate -> AMP + Diphosphate | cytoplasm | 2.4.2.7, 2.4.2.8 | ERR2221167.contigs.RAST.CDS.792 | -
Guanine Phosphoribosyltransferase | Guanine + 5-Phospho-alpha-D-ribose 1-diphosphate -> GMP + Diphosphate | cytoplasm | 2.4.2.22, 2.4.2.7, 2.4.2.8 | ERR2221167.contigs.RAST.CDS.1923 or ERR2221167.contigs.RAST.CDS.1040 | -
Hypoxanthine Phosphoribosyltransferase (Hypoxanthine) | Hypoxanthine + 5-Phospho-alpha-D-ribose 1-diphosphate -> IMP + Diphosphate | cytoplasm | 2.4.2.8 | ERR2221167.contigs.RAST.CDS.1923 or ERR2221167.contigs.RAST.CDS.1040 | -
uracil phosphoribosyltransferase | 5-Phospho-alpha-D-ribose 1-diphosphate + uracil -> Diphosphate + UMP | cytoplasm | 2.4.2.9 | (ERR2221167.contigs.RAST.CDS.825 or ERR2221167.contigs.RAST.CDS.1940) and ERR2221167.contigs.RAST.CDS.1940 | -

Genes: ERR2221167.contigs.RAST.CDS.792, ERR2221167.contigs.RAST.CDS.1923, ERR2221167.contigs.RAST.CDS.1040, ERR2221167.contigs.RAST.CDS.825, ERR2221167.contigs.RAST.CDS.1940